A KEGG organism pathway
Organism: Pukyongiella litopenaei (Prokaryotes > Bacteria > Alphaproteobacteria > Pukyongiella)
Projected from a reference pathway through KEGG orthologs, so not all of it need apply to this organism.

[Reaction sequence 1]
1. Acetyl-CoA <=> Acetoacetyl-CoA. 2 Acetyl-CoA <=> CoA + Acetoacetyl-CoA (R00238, EC 2.3.1.16, 2.3.1.9). Catalysed by acetyl-CoA C-acetyltransferase: C6Y53_07665, C6Y53_08300, C6Y53_08715, C6Y53_09880, C6Y53_17580, C6Y53_18430.
2. Acetoacetyl-CoA <=> (R)-3-Hydroxybutanoyl-CoA. (R)-3-Hydroxybutanoyl-CoA + NADP+ <=> Acetoacetyl-CoA + NADPH + H+ (R01977, EC 1.1.1.36). Catalysed by acetoacetyl-CoA reductase: phbB (C6Y53_08305).
3. (R)-3-Hydroxybutanoyl-CoA <=> Crotonoyl-CoA. (R)-3-Hydroxybutanoyl-CoA <=> Crotonoyl-CoA + H2O (R03027, EC 4.2.1.55). Catalysed by 3-hydroxybutyryl-CoA dehydratase: C6Y53_03600.
4. Crotonoyl-CoA => (2S)-Ethylmalonyl-CoA. (2S)-Ethylmalonyl-CoA + NADP+ <=> Crotonoyl-CoA + CO2 + NADPH + H+ (R09291, EC 1.3.1.85). Catalysed by crotonyl-CoA carboxylase/reductase: ccrA (C6Y53_10565).
5. (2S)-Ethylmalonyl-CoA <=> (2R)-Ethylmalonyl-CoA (R09979, EC 5.1.99.1). Catalysed by methylmalonyl-CoA/ethylmalonyl-CoA epimerase: mce (C6Y53_02540).
6. (2R)-Ethylmalonyl-CoA <=> (2S)-Methylsuccinyl-CoA (R09292, EC 5.4.99.63). Catalysed by ethylmalonyl-CoA mutase: C6Y53_10575.
7. (2S)-Methylsuccinyl-CoA => 2-Methylfumaryl-CoA. (2S)-Methylsuccinyl-CoA + Electron-transferring flavoprotein <=> 2-Methylfumaryl-CoA + Reduced electron-transferring flavoprotein (R09293, EC 1.3.8.12). Catalysed by (2S)-methylsuccinyl-CoA dehydrogenase: C6Y53_12405.
8. 2-Methylfumaryl-CoA <=> L-erythro-3-Methylmalyl-CoA. L-erythro-3-Methylmalyl-CoA <=> 2-Methylfumaryl-CoA + H2O (R05076, EC 4.2.1.148). Catalysed by 2-methylfumaryl-CoA hydratase: C6Y53_10255.
9. L-erythro-3-Methylmalyl-CoA <=> Propanoyl-CoA + Glyoxylate. Propanoyl-CoA + Glyoxylate <=> L-erythro-3-Methylmalyl-CoA (R00934, EC 4.1.3.24). Catalysed by malyl-CoA/(S)-citramalyl-CoA lyase: C6Y53_06905.
10. Glyoxylate <=> L-Malyl-CoA. L-Malyl-CoA <=> Acetyl-CoA + Glyoxylate (R00473, EC 4.1.3.24). Catalysed by malyl-CoA/(S)-citramalyl-CoA lyase: C6Y53_06905.
11. L-Malyl-CoA => (S)-Malate. L-Malyl-CoA + H2O <=> (S)-Malate + CoA (R10612, EC 3.1.2.30). Catalysed by (3S)-malyl-CoA thioesterase: C6Y53_10240.
12. From the product of step 9: Propanoyl-CoA => (S)-Methylmalonyl-CoA. ATP + Propanoyl-CoA + HCO3- <=> ADP + Orthophosphate + (S)-Methylmalonyl-CoA (R01859, EC 6.4.1.3). Catalysed by propionyl-CoA carboxylase alpha subunit: C6Y53_01470; propionyl-CoA carboxylase beta subunit: C6Y53_01490.
13. (S)-Methylmalonyl-CoA => (R)-Methylmalonyl-CoA. (R)-Methylmalonyl-CoA <=> (S)-Methylmalonyl-CoA (R02765, EC 5.1.99.1). Catalysed by methylmalonyl-CoA/ethylmalonyl-CoA epimerase: mce.
14. (R)-Methylmalonyl-CoA <=> Succinyl-CoA (R00833, EC 5.4.99.2). Catalysed by methylmalonyl-CoA mutase: scpA (C6Y53_01455).

[Reaction sequence 2]
1. Acetyl-CoA + Oxaloacetate <=> Citrate. Citrate + CoA <=> Acetyl-CoA + H2O + Oxaloacetate (R00351, EC 2.3.3.1, 2.3.3.5). Catalysed by citrate synthase: gltA (C6Y53_17075); 2-methylcitrate synthase: C6Y53_15140.
2. Citrate => Isocitrate. Citrate <=> cis-Aconitate + H2O (R01325, EC 4.2.1.3). Catalysed by aconitate hydratase A / 2-methylisocitrate dehydratase: acnA (C6Y53_16970). Then: Isocitrate <=> cis-Aconitate + H2O (R01900, EC 4.2.1.3). Catalysed by aconitate hydratase A / 2-methylisocitrate dehydratase: acnA. Alternatively: Citrate <=> Isocitrate (R01324, EC 4.2.1.3). Catalysed by aconitate hydratase A / 2-methylisocitrate dehydratase: acnA.
3. Isocitrate => 2-Oxoglutarate. Isocitrate + NADP+ <=> Oxalosuccinate + NADPH + H+ (R01899, EC 1.1.1.42). Catalysed by isocitrate dehydrogenase: C6Y53_14245, C6Y53_16835. Then: Oxalosuccinate <=> 2-Oxoglutarate + CO2 (R00268, EC 1.1.1.42). Catalysed by isocitrate dehydrogenase: C6Y53_14245, C6Y53_16835. Alternatively: Isocitrate + NADP+ <=> 2-Oxoglutarate + CO2 + NADPH + H+ (R00267, EC 1.1.1.42). Catalysed by isocitrate dehydrogenase: C6Y53_14245, C6Y53_16835.
4. 2-Oxoglutarate + Enzyme N6-(lipoyl)lysine => [Dihydrolipoyllysine-residue succinyltransferase] S-succinyldihydrolipoyllysine. 2-Oxoglutarate + Thiamin diphosphate <=> 3-Carboxy-1-hydroxypropyl-ThPP + CO2 (R00621, EC 1.2.4.2). Catalysed by 2-oxoglutarate dehydrogenase E1 component: C6Y53_06655. Then: 3-Carboxy-1-hydroxypropyl-ThPP + Enzyme N6-(lipoyl)lysine <=> [Dihydrolipoyllysine-residue succinyltransferase] S-succinyldihydrolipoyllysine + Thiamin diphosphate (R03316, EC 1.2.4.2). Catalysed by 2-oxoglutarate dehydrogenase E1 component: C6Y53_06655. Alternatively: 2-Oxoglutarate + Enzyme N6-(lipoyl)lysine <=> [Dihydrolipoyllysine-residue succinyltransferase] S-succinyldihydrolipoyllysine + CO2 (R01700, EC 1.2.4.2). Catalysed by 2-oxoglutarate dehydrogenase E1 component: C6Y53_06655.
5. [Dihydrolipoyllysine-residue succinyltransferase] S-succinyldihydrolipoyllysine => Succinyl-CoA + Enzyme N6-(dihydrolipoyl)lysine. Succinyl-CoA + Enzyme N6-(dihydrolipoyl)lysine <=> CoA + [Dihydrolipoyllysine-residue succinyltransferase] S-succinyldihydrolipoyllysine (R02570, EC 2.3.1.61). Catalysed by 2-oxoglutarate dehydrogenase E2 component (dihydrolipoamide succinyltransferase): odhB (C6Y53_06650).
6. Enzyme N6-(dihydrolipoyl)lysine => Enzyme N6-(lipoyl)lysine. Enzyme N6-(dihydrolipoyl)lysine + NAD+ <=> Enzyme N6-(lipoyl)lysine + NADH + H+ (R07618, EC 1.8.1.4). Catalysed by dihydrolipoyl dehydrogenase: lpdA (C6Y53_06645), lpdA (C6Y53_13985), lpdA (C6Y53_17670).
7. Succinyl-CoA <=> Succinate. ATP + Succinate + CoA <=> ADP + Orthophosphate + Succinyl-CoA (R00405, EC 6.2.1.5). Catalysed by succinyl-CoA synthetase alpha subunit: sucD (C6Y53_06670); succinyl-CoA synthetase beta subunit: sucC (C6Y53_06685).
8. Succinate <=> Fumarate. Quinone + Succinate <=> Hydroquinone + Fumarate (R02164, EC 1.3.5.1). Catalysed by succinate dehydrogenase flavoprotein subunit: C6Y53_10275; succinate dehydrogenase iron-sulfur subunit: C6Y53_10280; succinate dehydrogenase cytochrome b subunit: sdhC (C6Y53_10265); succinate dehydrogenase membrane anchor subunit: sdhD (C6Y53_10270).
9. Fumarate <=> (S)-Malate. (S)-Malate <=> Fumarate + H2O (R01082, EC 4.2.1.2). Catalysed by fumarate hydratase, class II: fumC (C6Y53_10985).
10. (S)-Malate <=> Oxaloacetate. (S)-Malate + NAD+ <=> Oxaloacetate + NADH + H+ (R00342, EC 1.1.1.37). Catalysed by malate dehydrogenase: mdh (C6Y53_10225).

[Reaction sequence 3]
1. Glycerone phosphate <=> D-Glyceraldehyde 3-phosphate. D-Glyceraldehyde 3-phosphate <=> Glycerone phosphate (R01015, EC 5.3.1.1). Catalysed by triosephosphate isomerase (TIM): C6Y53_04250.
2. D-Glyceraldehyde 3-phosphate <=> 3-Phospho-D-glyceroyl phosphate. D-Glyceraldehyde 3-phosphate + Orthophosphate + NAD+ <=> 3-Phospho-D-glyceroyl phosphate + NADH + H+ (R01061, EC 1.2.1.12). Catalysed by glyceraldehyde 3-phosphate dehydrogenase (phosphorylating): gap (C6Y53_15015), gap (C6Y53_15465), C6Y53_15530.
3. 3-Phospho-D-glyceroyl phosphate <=> 3-Phospho-D-glycerate. ATP + 3-Phospho-D-glycerate <=> ADP + 3-Phospho-D-glyceroyl phosphate (R01512, EC 2.7.2.3). Catalysed by phosphoglycerate kinase: C6Y53_13890.
4. 3-Phospho-D-glycerate <=> 2-Phospho-D-glycerate. 2-Phospho-D-glycerate <=> 3-Phospho-D-glycerate (R01518, EC 5.4.2.11, 5.4.2.12). Catalysed by 2,3-bisphosphoglycerate-independent phosphoglycerate mutase: C6Y53_04195; 2,3-bisphosphoglycerate-dependent phosphoglycerate mutase: C6Y53_18445.
5. 2-Phospho-D-glycerate <=> Phosphoenolpyruvate. 2-Phospho-D-glycerate <=> Phosphoenolpyruvate + H2O (R00658, EC 4.2.1.11). Catalysed by enolase 1/2/3: C6Y53_18710.
6. Phosphoenolpyruvate => Pyruvate. ATP + Pyruvate <=> ADP + Phosphoenolpyruvate (R00200, EC 2.7.1.40). Catalysed by pyruvate kinase: pyk (C6Y53_06945).

[Reaction sequence 4]
1. D-Fructose 6-phosphate + D-Glyceraldehyde 3-phosphate <=> D-Erythrose 4-phosphate + D-Xylulose 5-phosphate (R01067, EC 2.2.1.1). Catalysed by transketolase: C6Y53_11210, C6Y53_11215, C6Y53_11615, C6Y53_11620, tkt (C6Y53_15025).
2. D-Erythrose 4-phosphate + D-Fructose 6-phosphate <=> Sedoheptulose 7-phosphate + D-Glyceraldehyde 3-phosphate. Sedoheptulose 7-phosphate + D-Glyceraldehyde 3-phosphate <=> D-Erythrose 4-phosphate + D-Fructose 6-phosphate (R08575, EC 2.2.1.2). Catalysed by transaldolase: fsa (C6Y53_15620).
3. Sedoheptulose 7-phosphate + D-Glyceraldehyde 3-phosphate <=> D-Ribose 5-phosphate + D-Xylulose 5-phosphate (R01641, EC 2.2.1.1). Catalysed by transketolase: C6Y53_11210, C6Y53_11215, C6Y53_11615, C6Y53_11620, tkt.
4. D-Xylulose 5-phosphate <=> D-Ribulose 5-phosphate. D-Ribulose 5-phosphate <=> D-Xylulose 5-phosphate (R01529, EC 5.1.3.1). Catalysed by ribulose-phosphate 3-epimerase: rpe (C6Y53_08095).
5. D-Ribulose 5-phosphate <=> D-Ribose 5-phosphate. D-Ribose 5-phosphate <=> D-Ribulose 5-phosphate (R01056, EC 5.3.1.6). Catalysed by ribose 5-phosphate isomerase A: rpiA (C6Y53_04105).

[Reaction sequence 5]
1. beta-D-Glucose 6-phosphate => D-Glucono-1,5-lactone 6-phosphate. beta-D-Glucose 6-phosphate + NADP+ <=> D-Glucono-1,5-lactone 6-phosphate + NADPH + H+ (R02736, EC 1.1.1.363, 1.1.1.49). Catalysed by glucose-6-phosphate 1-dehydrogenase: zwf (C6Y53_01205).
2. D-Glucono-1,5-lactone 6-phosphate => 6-Phospho-D-gluconate. D-Glucono-1,5-lactone 6-phosphate + H2O <=> 6-Phospho-D-gluconate (R02035, EC 3.1.1.31). Catalysed by 6-phosphogluconolactonase: pgl (C6Y53_01200).
3. 6-Phospho-D-gluconate => 2-Dehydro-3-deoxy-6-phospho-D-gluconate. 6-Phospho-D-gluconate <=> 2-Dehydro-3-deoxy-6-phospho-D-gluconate + H2O (R02036, EC 4.2.1.12). Catalysed by phosphogluconate dehydratase: C6Y53_10680.
4. 2-Dehydro-3-deoxy-6-phospho-D-gluconate <=> D-Glyceraldehyde 3-phosphate + Pyruvate (R05605, EC 4.1.2.14). Catalysed by 2-dehydro-3-deoxyphosphogluconate aldolase / (4S)-4-hydroxy-2-oxoglutarate aldolase: eda (C6Y53_10675).

[Reaction sequence 6]
1. Glycine + Lipoylprotein <=> [Protein]-S8-aminomethyldihydrolipoyllysine + CO2 (R03425, EC 1.4.4.2). Catalysed by glycine cleavage system P protein (glycine dehydrogenase): gcvP (C6Y53_15555).
2. [Protein]-S8-aminomethyldihydrolipoyllysine + Tetrahydrofolate <=> Dihydrolipoylprotein + 5,10-Methylenetetrahydrofolate + Ammonia (R04125, EC 2.1.2.10). Catalysed by glycine cleavage system T protein (aminomethyltransferase): gcvT (C6Y53_15545).
3. Dihydrolipoylprotein => Lipoylprotein. Dihydrolipoylprotein + NAD+ <=> Lipoylprotein + NADH + H+ (R03815, EC 1.8.1.4). Catalysed by dihydrolipoyl dehydrogenase: lpdA.
4. From the substrate of step 2: Glycine + Tetrahydrofolate => Ammonia + 5,10-Methylenetetrahydrofolate. Glycine + Tetrahydrofolate + NAD+ <=> 5,10-Methylenetetrahydrofolate + Ammonia + CO2 + NADH + H+ (R01221, EC 1.4.1.27). Catalysed by glycine cleavage system P protein (glycine dehydrogenase): gcvP; dihydrolipoyl dehydrogenase: lpdA; glycine cleavage system T protein (aminomethyltransferase): gcvT; glycine cleavage system H protein: gcvH (C6Y53_15550).

[Reaction sequence 7]
1. 3-Phospho-D-glycerate => 3-Phosphonooxypyruvate. 3-Phospho-D-glycerate + NAD+ <=> 3-Phosphonooxypyruvate + NADH + H+ (R01513, EC 1.1.1.95). Catalysed by D-3-phosphoglycerate dehydrogenase / 2-oxoglutarate reductase: C6Y53_13415.
2. 3-Phosphonooxypyruvate => O-Phospho-L-serine. O-Phospho-L-serine + 2-Oxoglutarate <=> 3-Phosphonooxypyruvate + L-Glutamate (R04173, EC 2.6.1.52). Catalysed by phosphoserine aminotransferase: C6Y53_13410.
3. O-Phospho-L-serine => L-Serine. O-Phospho-L-serine + H2O <=> L-Serine + Orthophosphate (R00582, EC 3.1.3.3). Catalysed by phosphoserine phosphatase: serB (C6Y53_13390).

[Reaction sequence 8]
1. L-Serine => O-Acetyl-L-serine. L-Serine + Acetyl-CoA <=> O-Acetyl-L-serine + CoA (R00586, EC 2.3.1.30). Catalysed by serine O-acetyltransferase: cysE (C6Y53_04830).
2. O-Acetyl-L-serine + Hydrogen sulfide => L-Cysteine. O-Acetyl-L-serine + Hydrogen sulfide <=> L-Cysteine + Acetate (R00897, EC 2.5.1.47). Catalysed by cysteine synthase: C6Y53_07685, C6Y53_11075.

[Reaction sequence 9]
1. Acetyl-CoA <=> Acetyl phosphate. Acetyl-CoA + Orthophosphate <=> CoA + Acetyl phosphate (R00230, EC 2.3.1.8). Catalysed by phosphate acetyltransferase: C6Y53_15145, pta (C6Y53_15965).
2. Acetyl phosphate <=> Acetate. ATP + Acetate <=> ADP + Acetyl phosphate (R00315, EC 2.7.2.1). Catalysed by acetate kinase: C6Y53_10730.

[Reaction sequence 10]
1. (S)-Malate <=> Pyruvate + CO2. (S)-Malate + NADP+ <=> Pyruvate + CO2 + NADPH + H+ (R00216, EC 1.1.1.40). Catalysed by malate dehydrogenase (oxaloacetate-decarboxylating)(NADP+): C6Y53_09175, C6Y53_13995, C6Y53_14320.
2. Pyruvate => Phosphoenolpyruvate. ATP + Pyruvate + Orthophosphate <=> AMP + Phosphoenolpyruvate + Diphosphate (R00206, EC 2.7.9.1). Catalysed by pyruvate, orthophosphate dikinase: C6Y53_14135.

[Reaction sequence 11 (genes listed for only part of it)]
1. Acetyl-CoA => Malonyl-CoA. ATP + Acetyl-CoA + HCO3- <=> ADP + Orthophosphate + Malonyl-CoA (R00742, EC 6.4.1.2). Catalysed by acetyl-CoA carboxylase, biotin carboxylase subunit: accC (C6Y53_00365); acetyl-CoA carboxylase carboxyl transferase subunit alpha: C6Y53_00440; acetyl-CoA carboxylase carboxyl transferase subunit beta: C6Y53_05750; acetyl-CoA carboxylase biotin carboxyl carrier protein: accB (C6Y53_00360).
2. Malonyl-CoA => 3-Oxopropanoate. Reaction R00740. No gene is listed for this step.
3. 3-Oxopropanoate => 3-Hydroxypropanoate. Reaction R09289. No gene is listed for this step.
4. 3-Hydroxypropanoate => 3-Hydroxypropionyl-CoA. Reaction R09286. No gene is listed for this step.
5. 3-Hydroxypropionyl-CoA => Propenoyl-CoA. 3-Hydroxypropionyl-CoA <=> Propenoyl-CoA + H2O (R03045, EC 4.2.1.17). Catalysed by 3-hydroxyacyl-CoA dehydrogenase / enoyl-CoA hydratase / 3-hydroxybutyryl-CoA epimerase: C6Y53_09885, C6Y53_17575.
6. Propenoyl-CoA => Propanoyl-CoA. Reaction R00919. No gene is listed for this step.
7. Propanoyl-CoA => (S)-Methylmalonyl-CoA. Reaction R01859 (C6Y53_01470, C6Y53_01490), as in step 12 of reaction sequence 1.
8. (S)-Methylmalonyl-CoA => (R)-Methylmalonyl-CoA. Reaction R02765 (mce), as in step 13 of reaction sequence 1.
9. (R)-Methylmalonyl-CoA => Succinyl-CoA. Reaction R00833 (scpA), as in step 14 of reaction sequence 1.
10. Succinyl-CoA <=> Succinate. Reaction R00406. No gene is listed for this step.
11. Succinate <=> Fumarate. Reaction R02164 (C6Y53_10275, C6Y53_10280, sdhC, sdhD), as in step 8 of reaction sequence 2.
12. Fumarate <=> (S)-Malate. Reaction R01082 (fumC), as in step 9 of reaction sequence 2.
13. (S)-Malate <=> L-Malyl-CoA. Reaction R00406. No gene is listed for this step.
14. L-Malyl-CoA <=> Acetyl-CoA + Glyoxylate. Reaction R00473 (C6Y53_06905), as in step 10 of reaction sequence 1.
15. From the product of step 6: Propanoyl-CoA <=> L-erythro-3-Methylmalyl-CoA. Reaction R00934 (C6Y53_06905), as in step 9 of reaction sequence 1.
16. L-erythro-3-Methylmalyl-CoA <=> 2-Methylfumaryl-CoA. Reaction R05076 (C6Y53_10255), as in step 8 of reaction sequence 1.
17. 2-Methylfumaryl-CoA => 3-Methylfumaryl-CoA. Reaction R09283. No gene is listed for this step.
18. 3-Methylfumaryl-CoA => (3S)-Citramalyl-CoA. 3-Methylfumaryl-CoA + H2O <=> (3S)-Citramalyl-CoA (R09282, EC 4.2.1.153). Catalysed by 3-methylfumaryl-CoA hydratase: C6Y53_15095.
19. (3S)-Citramalyl-CoA <=> Acetyl-CoA + Pyruvate (R00237, EC 4.1.3.25). Catalysed by malyl-CoA/(S)-citramalyl-CoA lyase: C6Y53_06905.

[Reaction sequence 12 (genes listed for only part of it)]
1. CO2 + D-Ribulose 1,5-bisphosphate => 3-Phospho-D-glycerate. Reaction R00024. No gene is listed for this step.
2. 3-Phospho-D-glycerate <=> 3-Phospho-D-glyceroyl phosphate. Reaction R01512 (C6Y53_13890), as in step 3 of reaction sequence 3.
3. 3-Phospho-D-glyceroyl phosphate <=> D-Glyceraldehyde 3-phosphate. Reaction R01061 (gap, C6Y53_15530), as in step 2 of reaction sequence 3.
4. D-Glyceraldehyde 3-phosphate <=> Glycerone phosphate. Reaction R01015 (C6Y53_04250), as in step 1 of reaction sequence 3.
5. D-Glyceraldehyde 3-phosphate + Glycerone phosphate <=> D-Fructose 1,6-bisphosphate. D-Fructose 1,6-bisphosphate <=> Glycerone phosphate + D-Glyceraldehyde 3-phosphate (R01068, EC 4.1.2.13). Catalysed by fructose-bisphosphate aldolase, class I: C6Y53_01820.
6. D-Fructose 1,6-bisphosphate => D-Fructose 6-phosphate. D-Fructose 1,6-bisphosphate + H2O <=> D-Fructose 6-phosphate + Orthophosphate (R00762, EC 3.1.3.11). Catalysed by fructose-1,6-bisphosphatase II / sedoheptulose-1,7-bisphosphatase: glpX (C6Y53_00080).
7. D-Fructose 6-phosphate + D-Glyceraldehyde 3-phosphate <=> D-Erythrose 4-phosphate + D-Xylulose 5-phosphate. Reaction R01067 (C6Y53_11210, C6Y53_11215, C6Y53_11615, C6Y53_11620, tkt), as in step 1 of reaction sequence 4.
8. D-Erythrose 4-phosphate + Glycerone phosphate => Sedoheptulose 1,7-bisphosphate. Sedoheptulose 1,7-bisphosphate <=> Glycerone phosphate + D-Erythrose 4-phosphate (R01829, EC 4.1.2.13). Catalysed by fructose-bisphosphate aldolase, class I: C6Y53_01820.
9. From the product of step 7: D-Erythrose 4-phosphate + D-Fructose 6-phosphate <=> Sedoheptulose 7-phosphate + D-Glyceraldehyde 3-phosphate. Reaction R08575 (fsa), as in step 2 of reaction sequence 4.
10. From the product of step 8: Sedoheptulose 1,7-bisphosphate => Sedoheptulose 7-phosphate. Sedoheptulose 1,7-bisphosphate + H2O <=> Sedoheptulose 7-phosphate + Orthophosphate (R01845, EC 3.1.3.11, 3.1.3.37). Catalysed by fructose-1,6-bisphosphatase II / sedoheptulose-1,7-bisphosphatase: glpX.
11. Sedoheptulose 7-phosphate + D-Glyceraldehyde 3-phosphate <=> D-Ribose 5-phosphate + D-Xylulose 5-phosphate. Reaction R01641 (C6Y53_11210, C6Y53_11215, C6Y53_11615, C6Y53_11620, tkt), as in step 3 of reaction sequence 4.
12. D-Ribose 5-phosphate <=> D-Ribulose 5-phosphate. Reaction R01056 (rpiA), as in step 5 of reaction sequence 4.
13. From the product of step 11: D-Xylulose 5-phosphate <=> D-Ribulose 5-phosphate. Reaction R01529 (rpe), as in step 4 of reaction sequence 4.
14. D-Ribulose 5-phosphate => D-Ribulose 1,5-bisphosphate. Reaction R01523. No gene is listed for this step.

[Reaction sequence 13 (genes listed for only part of it)]
1. beta-D-Glucose 6-phosphate => D-Glucono-1,5-lactone 6-phosphate. Reaction R02736 (zwf), as in step 1 of reaction sequence 5. Alternatively: beta-D-Glucose 6-phosphate + NAD+ <=> D-Glucono-1,5-lactone 6-phosphate + NADH + H+ (R10907, EC 1.1.1.363). Catalysed by glucose-6-phosphate 1-dehydrogenase: zwf.
2. D-Glucono-1,5-lactone 6-phosphate => 6-Phospho-D-gluconate. Reaction R02035 (pgl), as in step 2 of reaction sequence 5.
3. 6-Phospho-D-gluconate => D-Ribulose 5-phosphate. Reaction R01528 or R10221. No gene is listed for this step.
4. D-Ribulose 5-phosphate <=> D-Xylulose 5-phosphate. Reaction R01529 (rpe), as in step 4 of reaction sequence 4.
5. From the product of step 3: D-Ribulose 5-phosphate <=> D-Ribose 5-phosphate. Reaction R01056 (rpiA), as in step 5 of reaction sequence 4.
6. D-Ribose 5-phosphate + D-Xylulose 5-phosphate <=> Sedoheptulose 7-phosphate + D-Glyceraldehyde 3-phosphate. Reaction R01641 (C6Y53_11210, C6Y53_11215, C6Y53_11615, C6Y53_11620, tkt), as in step 3 of reaction sequence 4.
7. Sedoheptulose 7-phosphate + D-Glyceraldehyde 3-phosphate <=> D-Erythrose 4-phosphate + D-Fructose 6-phosphate. Reaction R08575 (fsa), as in step 2 of reaction sequence 4.
8. D-Erythrose 4-phosphate + D-Xylulose 5-phosphate <=> D-Fructose 6-phosphate + D-Glyceraldehyde 3-phosphate. Reaction R01067 (C6Y53_11210, C6Y53_11215, C6Y53_11615, C6Y53_11620, tkt), as in step 1 of reaction sequence 4.
9. D-Fructose 6-phosphate <=> alpha-D-Glucose 6-phosphate. alpha-D-Glucose 6-phosphate <=> D-Fructose 6-phosphate (R13199, EC 5.3.1.9). Catalysed by glucose-6-phosphate isomerase: C6Y53_01195.
10. alpha-D-Glucose 6-phosphate <=> beta-D-Glucose 6-phosphate (R02739, EC 5.3.1.9). Catalysed by glucose-6-phosphate isomerase: C6Y53_01195.

[Reaction sequence 14 (genes listed for only part of it)]
1. Glycine => L-Serine. 5,10-Methylenetetrahydrofolate + Glycine + H2O <=> Tetrahydrofolate + L-Serine (R00945, EC 2.1.2.1). Catalysed by glycine hydroxymethyltransferase: C6Y53_12375, C6Y53_14300.
2. L-Serine => Hydroxypyruvate. L-Serine + Glyoxylate <=> Hydroxypyruvate + Glycine (R00588, EC 2.6.1.45). Catalysed by alanine-glyoxylate transaminase / serine-glyoxylate transaminase / serine-pyruvate transaminase: C6Y53_02415.
3. Hydroxypyruvate => D-Glycerate. Reaction R01388. No gene is listed for this step.
4. D-Glycerate => 2-Phospho-D-glycerate. D-Glycerate + ATP <=> 2-Phospho-D-glycerate + ADP (R08572, EC 2.7.1.165). Catalysed by glycerate 2-kinase: C6Y53_17875.
5. 2-Phospho-D-glycerate <=> Phosphoenolpyruvate. Reaction R00658 (C6Y53_18710), as in step 5 of reaction sequence 3.
6. Phosphoenolpyruvate => Oxaloacetate. Reaction R00345. No gene is listed for this step.
7. Oxaloacetate <=> (S)-Malate. Reaction R00342 (mdh), as in step 10 of reaction sequence 2.
8. (S)-Malate => L-Malyl-CoA. Reaction R01256. No gene is listed for this step.
9. L-Malyl-CoA <=> Glyoxylate. Reaction R00473 (C6Y53_06905), as in step 10 of reaction sequence 1.
10. Glyoxylate => Glycine. Reaction R00588 (C6Y53_02415), as in step 2 of reaction sequence 14.

[Further reactions]
  Crotonoyl-CoA <=> (S)-3-Hydroxybutanoyl-CoA. (S)-3-Hydroxybutanoyl-CoA <=> Crotonoyl-CoA + H2O (R03026, EC 4.2.1.150, 4.2.1.17). Catalysed by short-chain-enoyl-CoA hydratase: C6Y53_08390; 3-hydroxyacyl-CoA dehydrogenase / enoyl-CoA hydratase / 3-hydroxybutyryl-CoA epimerase: C6Y53_09885, C6Y53_17575.
  (S)-3-Hydroxybutanoyl-CoA <=> Acetoacetyl-CoA. (S)-3-Hydroxybutanoyl-CoA + NAD+ <=> Acetoacetyl-CoA + NADH + H+ (R01975, EC 1.1.1.35). Catalysed by 3-hydroxyacyl-CoA dehydrogenase / enoyl-CoA hydratase / 3-hydroxybutyryl-CoA epimerase: C6Y53_09885, C6Y53_17575; 3-hydroxyacyl-CoA dehydrogenase: C6Y53_08115.
  Pyruvate => Oxaloacetate. ATP + Pyruvate + HCO3- <=> ADP + Orthophosphate + Oxaloacetate (R00344, EC 6.4.1.1). Catalysed by pyruvate carboxylase: C6Y53_06230.
  alpha-D-Glucose => alpha-D-Glucose 6-phosphate. ATP + alpha-D-Glucose <=> ADP + alpha-D-Glucose 6-phosphate (R01786, EC 2.7.1.2). Catalysed by glucokinase: C6Y53_15510.
  Glyoxylate + L-Glutamate => 2-Oxoglutarate + Glycine. Glycine + 2-Oxoglutarate <=> Glyoxylate + L-Glutamate (R00372, EC 2.6.1.44). Catalysed by alanine-glyoxylate transaminase / serine-glyoxylate transaminase / serine-pyruvate transaminase: C6Y53_02415.
  Glyoxylate => Glycine. L-Alanine + Glyoxylate <=> Pyruvate + Glycine (R00369, EC 2.6.1.44). Catalysed by alanine-glyoxylate transaminase / serine-glyoxylate transaminase / serine-pyruvate transaminase: C6Y53_02415.
  Acetate => Acetyl-CoA. ATP + Acetate + CoA <=> AMP + Diphosphate + Acetyl-CoA (R00235, EC 6.2.1.1). Catalysed by acetyl-CoA synthetase: acs (C6Y53_16505).
  Formate + Tetrahydrofolate => 10-Formyltetrahydrofolate. Tetrahydrofolate + Formate + ATP <=> ADP + Orthophosphate + 10-Formyltetrahydrofolate (R00943, EC 6.3.4.3). Catalysed by formate--tetrahydrofolate ligase: C6Y53_03175.
  10-Formyltetrahydrofolate => 5,10-Methenyltetrahydrofolate. 5,10-Methenyltetrahydrofolate + H2O <=> 10-Formyltetrahydrofolate + H+ (R01655, EC 3.5.4.9). Catalysed by methylenetetrahydrofolate dehydrogenase (NADP+) / methenyltetrahydrofolate cyclohydrolase: folD (C6Y53_03165).
  5,10-Methenyltetrahydrofolate => 5,10-Methylenetetrahydrofolate. 5,10-Methylenetetrahydrofolate + NADP+ <=> 5,10-Methenyltetrahydrofolate + NADPH (R01220, EC 1.5.1.5). Catalysed by methylenetetrahydrofolate dehydrogenase (NADP+) / methenyltetrahydrofolate cyclohydrolase: folD.
  5,10-Methylenetetrahydrofolate => 5-Methyltetrahydrofolate. 5-Methyltetrahydrofolate + NAD+ <=> 5,10-Methylenetetrahydrofolate + NADH + H+ (R07168, EC 1.5.1.54). Catalysed by methylenetetrahydrofolate reductase (NADH): metF (C6Y53_02370), C6Y53_16795.
  3-Oxopropanoate => Acetyl-CoA. 3-Oxopropanoate + CoA + NAD+ <=> Acetyl-CoA + CO2 + NADH + H+ (R00705, EC 1.2.1.18, 1.2.1.27). Catalysed by malonate-semialdehyde dehydrogenase (acetylating) / methylmalonate-semialdehyde dehydrogenase: C6Y53_16110.
  3-Oxopropanoate => Acetyl-CoA. 3-Oxopropanoate + CoA + NADP+ <=> Acetyl-CoA + CO2 + NADPH + H+ (R00706, EC 1.2.1.18). Catalysed by malonate-semialdehyde dehydrogenase (acetylating) / methylmalonate-semialdehyde dehydrogenase: C6Y53_16110.
  Trimethylamine => 2-(Methylthio)ethanesulfonate. Trimethylamine + Coenzyme M <=> 2-(Methylthio)ethanesulfonate + Dimethylamine (R09124, EC 2.1.1.250). Catalysed by trimethylamine---corrinoid protein Co-methyltransferase: C6Y53_04395, C6Y53_14375, C6Y53_17170, C6Y53_18200.
  Oxaloacetate => Phosphoenolpyruvate. ATP + Oxaloacetate <=> ADP + Phosphoenolpyruvate + CO2 (R00341, EC 4.1.1.49). Catalysed by phosphoenolpyruvate carboxykinase (ATP): C6Y53_12420.
  D-Ribose 5-phosphate <=> 5-Phospho-alpha-D-ribose 1-diphosphate. ATP + D-Ribose 5-phosphate <=> AMP + 5-Phospho-alpha-D-ribose 1-diphosphate (R01049, EC 2.7.6.1). Catalysed by ribose-phosphate pyrophosphokinase: C6Y53_03630.
  2-Oxoglutarate <=> L-Glutamate. L-Glutamate + NADP+ + H2O <=> 2-Oxoglutarate + Ammonia + NADPH + H+ (R00248, EC 1.4.1.3). Catalysed by glutamate dehydrogenase (NAD(P)+): C6Y53_00035.
  (Z)-But-2-ene-1,2,3-tricarboxylate <=> (2S,3R)-3-Hydroxybutane-1,2,3-tricarboxylate. (2S,3R)-3-Hydroxybutane-1,2,3-tricarboxylate <=> (Z)-But-2-ene-1,2,3-tricarboxylate + H2O (R04425, EC 4.2.1.99). Catalysed by aconitate hydratase A / 2-methylisocitrate dehydratase: acnA.
  (S)-Malate <=> Acetyl-CoA + Glyoxylate. (S)-Malate + CoA <=> Acetyl-CoA + H2O + Glyoxylate (R00472, EC 2.3.3.9). Catalysed by malate synthase: C6Y53_13830.
  Pyruvate => Acetyl-CoA. Pyruvate + CoA + NAD+ <=> Acetyl-CoA + CO2 + NADH + H+ (R00209, EC 1.2.1.104). Catalysed by pyruvate dehydrogenase E1 component subunit alpha: pdhA (C6Y53_13905); pyruvate dehydrogenase E1 component subunit beta: C6Y53_13910; pyruvate dehydrogenase E1 component: aceE (C6Y53_13975); dihydrolipoyl dehydrogenase: lpdA; pyruvate dehydrogenase E2 component (dihydrolipoyllysine-residue acetyltransferase): C6Y53_13920, aceF (C6Y53_13980).
  (S)-3-Hydroxybutanoyl-CoA <=> Acetoacetyl-CoA. (S)-3-Hydroxybutanoyl-CoA + NADP+ <=> Acetoacetyl-CoA + NADPH + H+ (R01976, EC 1.1.1.157). Catalysed by 3-hydroxybutyryl-CoA dehydrogenase: C6Y53_12460.
  2-Oxoglutarate => Succinyl-CoA. 2-Oxoglutarate + CoA + NAD+ <=> Succinyl-CoA + CO2 + NADH + H+ (R08549, EC 1.2.1.105). Catalysed by 2-oxoglutarate dehydrogenase E1 component: C6Y53_06655; dihydrolipoyl dehydrogenase: lpdA; 2-oxoglutarate dehydrogenase E2 component (dihydrolipoamide succinyltransferase): odhB.
  alpha-D-Glucose 6-phosphate <=> beta-D-Fructose 6-phosphate (R02740, EC 5.3.1.9). Catalysed by glucose-6-phosphate isomerase: C6Y53_01195.
  L-Serine => Ammonia + Pyruvate. L-Serine <=> Pyruvate + Ammonia (R00220, EC 4.3.1.17, 4.3.1.19). Catalysed by L-serine dehydratase: C6Y53_04110; threonine dehydratase: ilvA (C6Y53_09190), C6Y53_10780, C6Y53_13340.
  Formate => CO2. Formate + NAD+ <=> H+ + CO2 + NADH (R00519, EC 1.17.1.9). Catalysed by formate dehydrogenase major subunit: C6Y53_00870, C6Y53_08600; formate dehydrogenase iron-sulfur subunit: C6Y53_00875; formate dehydrogenase subunit gamma: C6Y53_00880; formate dehydrogenase beta subunit: C6Y53_04045.
  Formaldehyde => Formate. S-Formylglutathione + H2O <=> Formate + Glutathione (R00527, EC 3.1.2.12). Catalysed by S-formylglutathione hydrolase: fghA (C6Y53_05715).
  Formaldehyde => Formate. S-(Hydroxymethyl)glutathione + NAD+ <=> S-Formylglutathione + NADH + H+ (R06983, EC 1.1.1.284). Catalysed by S-(hydroxymethyl)glutathione dehydrogenase / alcohol dehydrogenase: C6Y53_05690.
  Formamide => Formate + Ammonia. Formamide + H2O <=> Formate + Ammonia (R00524, EC 3.5.1.49). Catalysed by formamidase: C6Y53_12600.

The pathway described above: Carbon metabolism - Pukyongiella litopenaei
KEGG pathway thas01200
Class: Pathway map

[Modules complete in this genome]
  Serine biosynthesis, glycerate-3P => serine (M00020)
  Cysteine biosynthesis, serine => cysteine (M00021)
  Citrate cycle, first carbon oxidation, oxaloacetate => 2-oxoglutarate (M00010)
  Citrate cycle, second carbon oxidation, 2-oxoglutarate => oxaloacetate (M00011)
  Glycolysis, core module involving three-carbon compounds (M00002)
  PRPP biosynthesis, ribose-5P => PRPP (M00005)
  Pentose phosphate pathway, non-oxidative phase, fructose-6P => ribose-5P (M00007)
  Entner-Doudoroff pathway, glucose-6P => glyceraldehyde-3P + pyruvate (M00008)
  Citrate cycle (TCA cycle, Krebs cycle) (M00009)
  Ethylmalonyl pathway (M00373)
  Propanoyl-CoA metabolism, propanoyl-CoA => succinyl-CoA (M00741)
  Glycine cleavage system (M00621)
  Phosphate acetyltransferase-acetate kinase pathway, acetyl-CoA => acetate (M00579)
  Pyruvate oxidation, pyruvate => acetyl-CoA (M00307)
  CAM (Crassulacean acid metabolism), light (M00169)
